A KEGG organism pathway
Organism: Francisella hispaniensis FSC454 (Prokaryotes > Bacteria > other Gammaproteobacteria > Francisella)
The steps and any description are KEGG's general ones. This genome's genes are matched to them by orthology.

Reactions
* Sulfate <=> Adenylyl sulfate. ATP + Sulfate <=> Diphosphate + Adenylyl sulfate (R00529, EC 2.7.7.4). Catalysed by sulfate adenylyltransferase subunit 1: FSC454_05865; sulfate adenylyltransferase subunit 2: FSC454_05880.
* Adenylyl sulfate => 3'-Phosphoadenylyl sulfate. ATP + Adenylyl sulfate <=> ADP + 3'-Phosphoadenylyl sulfate (R00509, EC 2.7.1.25). Catalysed by adenylylsulfate kinase: FSC454_05860.
* S-Sulfanylglutathione => Sulfite. S-Sulfanylglutathione + Oxygen + H2O <=> Glutathione + Sulfite (R08678, EC 1.13.11.18). Catalysed by sulfur dioxygenase: FSC454_07175.
* Thiosulfate => Sulfite. Thiosulfate + Cyanide ion <=> Sulfite + Thiocyanate (R01931, EC 2.8.1.1). Catalysed by thiosulfate/3-mercaptopyruvate sulfurtransferase: FSC454_00500.

This pathway is Sulfur metabolism - Francisella hispaniensis FSC454.
KEGG pathway fhi00920
Class: Metabolism > Energy metabolism
